One subsystem of ecoli_k12-draft (kshitijtandon/fisabio-gapseq-workshop), a genome-scale metabolic model of an organism or community that the file does not name: 13 reactions and 6 genes.

reaction | equation | compartment | EC | gene rule | PMID
D-ribose-5-phosphate aldose-ketose-isomerase | ribose-5-phosphate <=> D-Ribulose5-phosphate | cytosol | 5.3.1.6 | NP_417389.1 | -
D-Ribulose-5-phosphate 3-epimerase | D-Ribulose5-phosphate <=> D-Xylulose5-phosphate | cytosol | 5.1.3.1 | NP_417845.1 | -
D-Fructose 6-phosphate:D-glyceraldehyde-3-phosphate glycolaldehyde transferase | D-fructose-6-phosphate + Glyceraldehyde3-phosphate <=> D-Xylulose5-phosphate + D-Erythrose4-phosphate | cytosol | 2.2.1.1 | NP_416960.1 or YP_026188.1 | -
Sedoheptulose-7-phosphate:D-glyceraldehyde-3-phosphate glycolaldehyde transferase | Glyceraldehyde3-phosphate + Sedoheptulose7-phosphate <=> ribose-5-phosphate + D-Xylulose5-phosphate | cytosol | 2.2.1.1 | NP_416960.1 or YP_026188.1 | -
sedoheptulose-7-phosphate:D-glyceraldehyde-3-phosphate glycolaldehydetransferase | ribose-5-phosphate + Aminofructose 6-phosphate <=> Sedoheptulose7-phosphate + Iminoerythrose 4-phosphate | cytosol | 2.2.1.1 | NP_416960.1 or YP_026188.1 | -
sedoheptulose-7-phosphate:D-glyceraldehyde-3-phosphate glyceronetransferase | Glyceraldehyde3-phosphate + Sedoheptulose7-phosphate <=> D-fructose-6-phosphate + D-Erythrose4-phosphate | cytosol | 2.2.1.2 | NP_414549.1 or NP_416959.1 | -
beta-D-Fructose 6-phosphate:D-glyceraldehyde-3-phosphate glycolaldehyde transferase | Glyceraldehyde3-phosphate + 6-O-phosphonato-beta-D-fructofuranose <=> D-Xylulose5-phosphate + D-Erythrose4-phosphate | cytosol | 2.2.1.1 | NP_416960.1 or YP_026188.1 | -
D-xylulose-5-phosphate:thiamin diphosphate glycolaldehydetransferase | TPP + D-Xylulose5-phosphate <=> Glyceraldehyde3-phosphate + 2-(1,2-Dihydroxyethyl)-TPP | cytosol | 2.2.1.1 | NP_416960.1 or YP_026188.1 | -
Sedoheptulose-7-phosphate:D-glyceraldehyde-3-phosphate glycolaldehyde transferase | Glyceraldehyde3-phosphate + Sedoheptulose7-phosphate <=> D-Xylulose5-phosphate + alpha-D-Ribose 5-phosphate | cytosol | 2.2.1.1 | NP_416960.1 or YP_026188.1 | -
D-ribose-5-phosphate aldose-ketose-isomerase | alpha-D-Ribose 5-phosphate <=> D-Ribulose5-phosphate | cytosol | 5.3.1.6 | NP_417389.1 | -
sedoheptulose-7-phosphate:D-glyceraldehyde-3-phosphate glycolaldehydetransferase | Aminofructose 6-phosphate + alpha-D-Ribose 5-phosphate <=> Sedoheptulose7-phosphate + Iminoerythrose 4-phosphate | cytosol | 2.2.1.1 | NP_416960.1 or YP_026188.1 | -
D-Sedoheptulose-7-phosphate:thiamin diphosphate glycolaldehydetransferase | TPP + Sedoheptulose7-phosphate <=> ribose-5-phosphate + 2-(1,2-Dihydroxyethyl)-TPP | cytosol | 2.2.1.1 | NP_416960.1 or YP_026188.1 | -
D-Sedoheptulose-7-phosphate:thiamin diphosphate glycolaldehydetransferase | TPP + Sedoheptulose7-phosphate <=> 2-(1,2-Dihydroxyethyl)-TPP + alpha-D-Ribose 5-phosphate | cytosol | 2.2.1.1 | NP_416960.1 or YP_026188.1 | -

Subsystem: pentose phosphate pathway (non-oxidative branch)